A KEGG organism pathway
Organism: Achromobacter sp. JD417 (Prokaryotes > Bacteria > Betaproteobacteria > Achromobacter)
The steps and any description are KEGG's general ones. This genome's genes are matched to them by orthology.
Only part of this genome's gene assignments is listed here.

## Reaction sequence 1
Step 1: Acetyl-[acyl-carrier protein] + Malonyl-[acyl-carrier protein] => Acetoacetyl-[acp]. Acetyl-[acyl-carrier protein] + Malonyl-[acyl-carrier protein] <=> Acetoacetyl-[acp] + CO2 + Acyl-carrier protein (R04355, EC 2.3.1.179). Catalysed by 3-oxoacyl-[acyl-carrier-protein] synthase II: fabF (LN047_06515).
Step 2: Acetoacetyl-[acp] <=> (3R)-3-Hydroxybutanoyl-[acyl-carrier protein]. (3R)-3-Hydroxybutanoyl-[acyl-carrier protein] + NADP+ <=> Acetoacetyl-[acp] + NADPH + H+ (R04533, EC 1.1.1.100). Catalysed by 3-oxoacyl-[acyl-carrier protein] reductase: LN047_03810, fabG (LN047_09800).
Step 3: (3R)-3-Hydroxybutanoyl-[acyl-carrier protein] <=> But-2-enoyl-[acyl-carrier protein]. (3R)-3-Hydroxybutanoyl-[acyl-carrier protein] <=> But-2-enoyl-[acyl-carrier protein] + H2O (R04428, EC 4.2.1.59). Catalysed by 3-hydroxyacyl-[acyl-carrier-protein] dehydratase: fabZ (LN047_11470).
Step 4: But-2-enoyl-[acyl-carrier protein] <=> Butyryl-[acp]. Butyryl-[acp] + NAD+ <=> But-2-enoyl-[acyl-carrier protein] + NADH + H+ (R04429, EC 1.3.1.9). Catalysed by enoyl-[acyl-carrier protein] reductase I: fabI (LN047_03270), fabI (LN047_21875). Alternatively: Butyryl-[acp] + NADP+ <=> But-2-enoyl-[acyl-carrier protein] + NADPH + H+ (R04430, EC 1.3.1.10). Catalysed by enoyl-[acyl-carrier protein] reductase I: fabI.
Step 5: Butyryl-[acp] + Malonyl-[acyl-carrier protein] => 3-Oxohexanoyl-[acp]. Butyryl-[acp] + Malonyl-[acyl-carrier protein] <=> 3-Oxohexanoyl-[acp] + CO2 + Acyl-carrier protein (R04952, EC 2.3.1.179). Catalysed by 3-oxoacyl-[acyl-carrier-protein] synthase II: fabF.
Step 6: 3-Oxohexanoyl-[acp] <=> (3R)-3-Hydroxyhexanoyl-[acyl-carrier protein]. (3R)-3-Hydroxyhexanoyl-[acyl-carrier protein] + NADP+ <=> 3-Oxohexanoyl-[acp] + NADPH + H+ (R04953, EC 1.1.1.100). Catalysed by 3-oxoacyl-[acyl-carrier protein] reductase: LN047_03810, fabG.
Step 7: (3R)-3-Hydroxyhexanoyl-[acyl-carrier protein] <=> trans-Hex-2-enoyl-[acp]. (3R)-3-Hydroxyhexanoyl-[acyl-carrier protein] <=> trans-Hex-2-enoyl-[acp] + H2O (R04954, EC 4.2.1.59). Catalysed by 3-hydroxyacyl-[acyl-carrier-protein] dehydratase: fabZ.
Step 8: trans-Hex-2-enoyl-[acp] <=> Hexanoyl-[acp]. Hexanoyl-[acp] + NAD+ <=> trans-Hex-2-enoyl-[acp] + NADH + H+ (R04955, EC 1.3.1.9). Catalysed by enoyl-[acyl-carrier protein] reductase I: fabI. Alternatively: Hexanoyl-[acp] + NADP+ <=> trans-Hex-2-enoyl-[acp] + NADPH + H+ (R04956, EC 1.3.1.10). Catalysed by enoyl-[acyl-carrier protein] reductase I: fabI.
Step 9: Hexanoyl-[acp] + Malonyl-[acyl-carrier protein] => 3-Oxooctanoyl-[acp]. Hexanoyl-[acp] + Malonyl-[acyl-carrier protein] <=> 3-Oxooctanoyl-[acp] + CO2 + Acyl-carrier protein (R04957, EC 2.3.1.179). Catalysed by 3-oxoacyl-[acyl-carrier-protein] synthase II: fabF.
Step 10: 3-Oxooctanoyl-[acp] <=> (3R)-3-Hydroxyoctanoyl-[acyl-carrier protein]. (3R)-3-Hydroxyoctanoyl-[acyl-carrier protein] + NADP+ <=> 3-Oxooctanoyl-[acp] + NADPH + H+ (R04536, EC 1.1.1.100). Catalysed by 3-oxoacyl-[acyl-carrier protein] reductase: LN047_03810, fabG.
Step 11: (3R)-3-Hydroxyoctanoyl-[acyl-carrier protein] <=> trans-Oct-2-enoyl-[acp]. (3R)-3-Hydroxyoctanoyl-[acyl-carrier protein] <=> trans-Oct-2-enoyl-[acp] + H2O (R04537, EC 4.2.1.59). Catalysed by 3-hydroxyacyl-[acyl-carrier-protein] dehydratase: fabZ.
Step 12: trans-Oct-2-enoyl-[acp] <=> Octanoyl-[acp]. Octanoyl-[acp] + NAD+ <=> trans-Oct-2-enoyl-[acp] + NADH + H+ (R04958, EC 1.3.1.9). Catalysed by enoyl-[acyl-carrier protein] reductase I: fabI. Alternatively: Octanoyl-[acp] + NADP+ <=> trans-Oct-2-enoyl-[acp] + NADPH + H+ (R04959, EC 1.3.1.10). Catalysed by enoyl-[acyl-carrier protein] reductase I: fabI.
Step 13: Octanoyl-[acp] + Malonyl-[acyl-carrier protein] => 3-Oxodecanoyl-[acp]. Octanoyl-[acp] + Malonyl-[acyl-carrier protein] <=> 3-Oxodecanoyl-[acp] + CO2 + Acyl-carrier protein (R04960, EC 2.3.1.179). Catalysed by 3-oxoacyl-[acyl-carrier-protein] synthase II: fabF.
Step 14: 3-Oxodecanoyl-[acp] <=> (3R)-3-Hydroxydecanoyl-[acyl-carrier protein]. (3R)-3-Hydroxydecanoyl-[acyl-carrier protein] + NADP+ <=> 3-Oxodecanoyl-[acp] + NADPH (R04534, EC 1.1.1.100). Catalysed by 3-oxoacyl-[acyl-carrier protein] reductase: LN047_03810, fabG.
Step 15: (3R)-3-Hydroxydecanoyl-[acyl-carrier protein] <=> trans-Dec-2-enoyl-[acp]. (3R)-3-Hydroxydecanoyl-[acyl-carrier protein] <=> trans-Dec-2-enoyl-[acp] + H2O (R04535, EC 4.2.1.59). Catalysed by 3-hydroxyacyl-[acyl-carrier-protein] dehydratase: fabZ.
Step 16: trans-Dec-2-enoyl-[acp] <=> Decanoyl-[acp]. Decanoyl-[acp] + NAD+ <=> trans-Dec-2-enoyl-[acp] + NADH + H+ (R04961, EC 1.3.1.9). Catalysed by enoyl-[acyl-carrier protein] reductase I: fabI. Alternatively: Decanoyl-[acp] + NADP+ <=> trans-Dec-2-enoyl-[acp] + NADPH + H+ (R04962, EC 1.3.1.10). Catalysed by enoyl-[acyl-carrier protein] reductase I: fabI.
Step 17: Decanoyl-[acp] + Malonyl-[acyl-carrier protein] => 3-Oxododecanoyl-[acp]. Decanoyl-[acp] + Malonyl-[acyl-carrier protein] <=> 3-Oxododecanoyl-[acp] + CO2 + Acyl-carrier protein (R04963, EC 2.3.1.179). Catalysed by 3-oxoacyl-[acyl-carrier-protein] synthase II: fabF.
Step 18: 3-Oxododecanoyl-[acp] <=> (3R)-3-Hydroxydodecanoyl-[acyl-carrier protein]. (3R)-3-Hydroxydodecanoyl-[acyl-carrier protein] + NADP+ <=> 3-Oxododecanoyl-[acp] + NADPH + H+ (R04964, EC 1.1.1.100). Catalysed by 3-oxoacyl-[acyl-carrier protein] reductase: LN047_03810, fabG.
Step 19: (3R)-3-Hydroxydodecanoyl-[acyl-carrier protein] <=> trans-Dodec-2-enoyl-[acp]. (3R)-3-Hydroxydodecanoyl-[acyl-carrier protein] <=> trans-Dodec-2-enoyl-[acp] + H2O (R04965, EC 4.2.1.59). Catalysed by 3-hydroxyacyl-[acyl-carrier-protein] dehydratase: fabZ.
Step 20: trans-Dodec-2-enoyl-[acp] <=> Dodecanoyl-[acyl-carrier protein]. Dodecanoyl-[acyl-carrier protein] + NAD+ <=> trans-Dodec-2-enoyl-[acp] + NADH + H+ (R04724, EC 1.3.1.9). Catalysed by enoyl-[acyl-carrier protein] reductase I: fabI. Alternatively: Dodecanoyl-[acyl-carrier protein] + NADP+ <=> trans-Dodec-2-enoyl-[acp] + NADPH + H+ (R04725, EC 1.3.1.10). Catalysed by enoyl-[acyl-carrier protein] reductase I: fabI.
Step 21: Dodecanoyl-[acyl-carrier protein] + Malonyl-[acyl-carrier protein] => 3-Oxotetradecanoyl-[acp]. Dodecanoyl-[acyl-carrier protein] + Malonyl-[acyl-carrier protein] <=> 3-Oxotetradecanoyl-[acp] + CO2 + Acyl-carrier protein (R04726, EC 2.3.1.179). Catalysed by 3-oxoacyl-[acyl-carrier-protein] synthase II: fabF.
Step 22: 3-Oxotetradecanoyl-[acp] <=> (3R)-3-Hydroxytetradecanoyl-[acyl-carrier protein]. (3R)-3-Hydroxytetradecanoyl-[acyl-carrier protein] + NADP+ <=> 3-Oxotetradecanoyl-[acp] + NADPH + H+ (R04566, EC 1.1.1.100). Catalysed by 3-oxoacyl-[acyl-carrier protein] reductase: LN047_03810, fabG.
Step 23: (3R)-3-Hydroxytetradecanoyl-[acyl-carrier protein] <=> trans-Tetradec-2-enoyl-[acp]. (3R)-3-Hydroxytetradecanoyl-[acyl-carrier protein] <=> trans-Tetradec-2-enoyl-[acp] + H2O (R04568, EC 4.2.1.59). Catalysed by 3-hydroxyacyl-[acyl-carrier-protein] dehydratase: fabZ.
Step 24: trans-Tetradec-2-enoyl-[acp] <=> Tetradecanoyl-[acp]. Tetradecanoyl-[acp] + NAD+ <=> trans-Tetradec-2-enoyl-[acp] + NADH + H+ (R04966, EC 1.3.1.9). Catalysed by enoyl-[acyl-carrier protein] reductase I: fabI. Alternatively: Tetradecanoyl-[acp] + NADP+ <=> trans-Tetradec-2-enoyl-[acp] + NADPH + H+ (R04967, EC 1.3.1.10). Catalysed by enoyl-[acyl-carrier protein] reductase I: fabI.
Step 25: Tetradecanoyl-[acp] + Malonyl-[acyl-carrier protein] => 3-Oxohexadecanoyl-[acp]. Tetradecanoyl-[acp] + Malonyl-[acyl-carrier protein] <=> 3-Oxohexadecanoyl-[acp] + CO2 + Acyl-carrier protein (R04968, EC 2.3.1.179). Catalysed by 3-oxoacyl-[acyl-carrier-protein] synthase II: fabF.
Step 26: 3-Oxohexadecanoyl-[acp] <=> (3R)-3-Hydroxypalmitoyl-[acyl-carrier protein]. (3R)-3-Hydroxypalmitoyl-[acyl-carrier protein] + NADP+ <=> 3-Oxohexadecanoyl-[acp] + NADPH + H+ (R04543, EC 1.1.1.100). Catalysed by 3-oxoacyl-[acyl-carrier protein] reductase: LN047_03810, fabG.
Step 27: (3R)-3-Hydroxypalmitoyl-[acyl-carrier protein] <=> trans-Hexadec-2-enoyl-[acp]. (3R)-3-Hydroxypalmitoyl-[acyl-carrier protein] <=> trans-Hexadec-2-enoyl-[acp] + H2O (R04544, EC 4.2.1.59). Catalysed by 3-hydroxyacyl-[acyl-carrier-protein] dehydratase: fabZ.
Step 28: trans-Hexadec-2-enoyl-[acp] <=> Hexadecanoyl-[acp]. Hexadecanoyl-[acp] + NAD+ <=> trans-Hexadec-2-enoyl-[acp] + NADH + H+ (R04969, EC 1.3.1.9). Catalysed by enoyl-[acyl-carrier protein] reductase I: fabI. Alternatively: Hexadecanoyl-[acp] + NADP+ <=> trans-Hexadec-2-enoyl-[acp] + NADPH + H+ (R04970, EC 1.3.1.10). Catalysed by enoyl-[acyl-carrier protein] reductase I: fabI.

## Further reactions
  Acetyl-CoA <=> Malonyl-CoA. ATP + Acetyl-CoA + HCO3- <=> ADP + Orthophosphate + Malonyl-CoA (R00742, EC 6.4.1.2). Catalysed by acetyl-CoA carboxylase, biotin carboxylase subunit: accC (LN047_02920); acetyl-CoA carboxylase carboxyl transferase subunit beta: accD (LN047_06410); acetyl-CoA carboxylase biotin carboxyl carrier protein: accB (LN047_02915).
  Malonyl-CoA => Malonyl-[acyl-carrier protein]. Malonyl-CoA + Acyl-carrier protein <=> CoA + Malonyl-[acyl-carrier protein] (R01626, EC 2.3.1.39). Catalysed by [acyl-carrier-protein] S-malonyltransferase: fabD (LN047_06500).
  Acyl-[acyl-carrier protein] + Malonyl-[acyl-carrier protein] => 3-Oxoacyl-[acyl-carrier protein]. Acyl-[acyl-carrier protein] + Malonyl-[acyl-carrier protein] <=> 3-Oxoacyl-[acyl-carrier protein] + CO2 + Acyl-carrier protein (R02768, EC 2.3.1.179). Catalysed by 3-oxoacyl-[acyl-carrier-protein] synthase II: fabF.
  3-Oxoacyl-[acyl-carrier protein] <=> (3R)-3-Hydroxyacyl-[acyl-carrier protein]. (3R)-3-Hydroxyacyl-[acyl-carrier protein] + NADP+ <=> 3-Oxoacyl-[acyl-carrier protein] + NADPH + H+ (R02767, EC 1.1.1.100). Catalysed by 3-oxoacyl-[acyl-carrier protein] reductase: LN047_03810, fabG.
  (3R)-3-Hydroxyacyl-[acyl-carrier protein] <=> trans-2,3-Dehydroacyl-[acyl-carrier protein]. (3R)-3-Hydroxyacyl-[acyl-carrier protein] <=> trans-2,3-Dehydroacyl-[acyl-carrier protein] + H2O (R10208, EC 4.2.1.59). Catalysed by 3-hydroxyacyl-[acyl-carrier-protein] dehydratase: fabZ.
  trans-2,3-Dehydroacyl-[acyl-carrier protein] <=> Acyl-[acyl-carrier protein]. Acyl-[acyl-carrier protein] + NAD+ <=> trans-2,3-Dehydroacyl-[acyl-carrier protein] + NADH + H+ (R01403, EC 1.3.1.9). Catalysed by enoyl-[acyl-carrier protein] reductase I: fabI.
  trans-2,3-Dehydroacyl-[acyl-carrier protein] <=> Acyl-[acyl-carrier protein]. Acyl-[acyl-carrier protein] + NADP+ <=> trans-2,3-Dehydroacyl-[acyl-carrier protein] + NADPH + H+ (R01404, EC 1.3.1.10). Catalysed by enoyl-[acyl-carrier protein] reductase I: fabI.
  Hexadecanoyl-[acp] + Malonyl-[acyl-carrier protein] => 3-Oxostearoyl-[acp]. Hexadecanoyl-[acp] + Malonyl-[acyl-carrier protein] <=> 3-Oxostearoyl-[acp] + Acyl-carrier protein + CO2 (R07762, EC 2.3.1.179). Catalysed by 3-oxoacyl-[acyl-carrier-protein] synthase II: fabF.
  3-Oxostearoyl-[acp] <=> (3R)-3-Hydroxyoctadecanoyl-[acyl-carrier protein]. 3-Oxostearoyl-[acp] + NADPH + H+ <=> (3R)-3-Hydroxyoctadecanoyl-[acyl-carrier protein] + NADP+ (R07763, EC 1.1.1.100). Catalysed by 3-oxoacyl-[acyl-carrier protein] reductase: LN047_03810, fabG.
  (3R)-3-Hydroxyoctadecanoyl-[acyl-carrier protein] <=> (2E)-Octadecenoyl-[acp]. (3R)-3-Hydroxyoctadecanoyl-[acyl-carrier protein] <=> (2E)-Octadecenoyl-[acp] + H2O (R07764, EC 2.3.1.-, 4.2.1.-). Catalysed by 3-hydroxyacyl-[acyl-carrier-protein] dehydratase: fabZ.
  (2E)-Octadecenoyl-[acp] <=> Octadecanoyl-[acyl-carrier protein]. (2E)-Octadecenoyl-[acp] + NADH + H+ <=> Octadecanoyl-[acyl-carrier protein] + NAD+ (R07765, EC 1.3.1.9). Catalysed by enoyl-[acyl-carrier protein] reductase I: fabI.

Name of this pathway: Fatty acid biosynthesis - Achromobacter sp. JD417
KEGG pathway achj00061
Class: Metabolism > Lipid metabolism

## Modules complete in this genome
  Fatty acid biosynthesis, elongation (M00083)
